1196162.3 (emmamglass/PATHGENN): Glycine, serine and threonine metabolism
Organism: Listeria monocytogenes serotype 4b str. 10-0809
25 reactions and 34 genes.
The model file names no subsystems; reactions are grouped by the subsystem or pathway that their identifiers have in BiGG, VMH, KEGG or MetaCyc, so a group may be only a fragment of its pathway.
The model names genes by KEGG entries, such as fpl:Ferp_0598. These are probably homologs, not this organism's own genes.

reaction | equation | compartment | EC | gene rule | PMID
rxn30983_c: L-O-Phosphoserine phosphohydrolase | phosphoserine + H2O → L-Serine + Phosphate | cytosol | 3.1.3.3 | fpl:Ferp_0598 or paee:R70331_02005 or obj:EIO64_02585 or bsy:I653_06750 | -
rxn32961_c: L-Serine Ammonia-Lyase | L-Serine → NH3 + Pyruvate | cytosol | 4.2.1.13, 4.3.1.17, 4.3.1.19 | lmn:LM5578_2015 or lmf:LMOf2365_1840 or lmf:LMOf2365_2014 | -
rxn33994_c: Tryptophan Synthase | L-Serine + Indoleglycerol phosphate ⇌ H2O + L-Tryptophan + Glyceraldehyde3-phosphate | cytosol | 4.2.1.20 | lmf:LMOf2365_1650 or lmf:LMOf2365_1649 | -
rxn38130_c: 5,10-Methylenetetrahydrofolate:glycine hydroxymethyltransferase | L-Serine + Tetrahydrofolate ⇌ H2O + Glycine + 5-10-Methylenetetrahydrofolate | cytosol | 2.1.2.1 | lmf:LMOf2365_2512 or rgl:CS053_14505 | -
rxn38981_c: Rxn0-5234.M.Chlamyexp.L-Allo-Threonine | L-Allothreonine ⇌ Glycine + Acetaldehyde | cytosol | 4.1.2.48, 4.1.2.49, 4.1.2.5 | lcp:LC55x_3629 | -
rxn35214_c: Threonine Aldolase | L-Threonine ⇌ Glycine + Acetaldehyde | cytosol | 4.1.2.5 | lcp:LC55x_3629 | -
rxn30384_c: Glycine-Cleavage Complex (Lipoylprotein), Mitochondrial | Glycine + H+ + Lipoylprotein ⇌ CO2 + S-Aminomethyldihydrolipoylprotein | cytosol | 1.4.4.2 | lmf:LMOf2365_1366 or lmog:BN389_13740 | -
rxn06600_c: S-Aminomethyldihydrolipoylprotein:(6S)-Tetrahydrofolate Aminomethyltransferase (Ammonia-Forming) | S-Aminomethyldihydrolipoylprotein + Tetrahydrofolate ⇌ NH3 + 5-10-Methylenetetrahydrofolate + Dihydrolipolprotein | cytosol | 2.1.2.10 | lmf:LMOf2365_1365 | -
rxn30386_c: dihydrolipoylprotein:NAD+ oxidoreductase | Dihydrolipolprotein + NAD ⇌ Lipoylprotein + NADH + H+ | cytosol | 1.8.1.4 | lmoe:BN418_1273 or lmf:LMOf2365_1388 | -
rxn05909_c: L-Serine Hydro-Lyase (Adding Hydrogen Sulfide, L-Cysteine-Forming) | L-Serine + H+ + H2S ⇌ H2O + L-Cysteine | cytosol | 4.2.1.22 | pbf:CFX0092_A0187 | -
rxn30635_c: CYSTATHIONINE-BETA-SYNTHASE-RXN | L-Serine + Homocysteine ⇌ H2O + (2R)-2-azaniumyl-4-{[(2R)-2-azaniumyl-2-carboxylatoethyl]sulfanyl}butanoate | cytosol | 4.2.1.22 | pbf:CFX0092_A0187 | -
rxn31801_c: Phosphoglycerate Dehydrogenase | 3-Phosphoglycerate + NAD ⇌ 3-Phosphonooxypyruvate + NADH + H+ | cytosol | 1.1.1.95 | lmc:Lm4b_02797 or pft:JBW_04032 | -
rxn20630_c: 3Php Transaminase | 2-Oxoglutarate + phosphoserine ⇌ L-Glutamate + 3-Phosphonooxypyruvate | cytosol | 2.6.1.52 | lmf:LMOf2365_2816 | -
rxn01142_c: Creatine amidinohydrolase | Creatine + H2O → Urea + Sarcosine | cytosol | 3.5.3.3 | mamo:A6B35_32655 or sace:GIY23_15095 | -
rxn27943_c: D-Glycerate Dehydrogenase | NAD + Glycerate ⇌ Hydroxypyruvate + NADH + H+ | cytosol | 1.1.1.26, 1.1.1.29, 1.1.1.81 | lmf:LMOf2365_0095 | -
rxn27724_c: Aspartate Kinase | ATP + L-Aspartate ⇌ ADP + 4-Phospho-L-aspartate | cytosol | 2.7.2.4 | lmf:LMOf2365_1244 or lmf:LMOf2365_2345 or lmf:LMOf2365_1455 | -
rxn33374_c: Aspartate-Semialdehyde Dehydrogenase | 4-Phospho-L-aspartate + NADPH + H+ ⇌ L-Aspartate4-semialdehyde + NADP + Phosphate | cytosol | 1.2.1.11 | kci:CKCE_0405 or lmf:LMOf2365_1456 | -
rxn27933_c: Homoserine Dehydrogenase | NAD + L-Homoserine ⇌ NADH + H+ + L-Aspartate4-semialdehyde | cytosol | 1.1.1.3 | lmf:LMOf2365_2520 | -
rxn27932_c: Homoserine Dehydrogenase | NADP + L-Homoserine ⇌ NADPH + H+ + L-Aspartate4-semialdehyde | cytosol | 1.1.1.3 | lmf:LMOf2365_2520 | -
rxn27728_c: Betaine-Aldehyde Dehydrogenase | Betaine aldehyde + H2O + NAD ⇌ BET + NADH + 2 H+ | cytosol | 1.2.1.8 | apra:G3A50_06285 | -
rxn33145_c: P-Cumic Alcohol:Nadp+ Oxidoreductase | H2O + NADP + Betaine aldehyde ⇌ NADPH + 2 H+ + BET | cytosol | 1.2.1.8 | apra:G3A50_06285 | -
rxn38153_c: ATP:L-homoserine O-phosphotransferase | ATP + L-Homoserine → ADP + H+ + O-Phospho-L-homoserine | cytosol | 2.7.1.39 | lmf:LMOf2365_2518 | -
rxn31088_c: O-Phospho-L-homoserine phospho-lyase (adding water) | O-Phospho-L-homoserine + H2O → Phosphate + L-Threonine | cytosol | 4.2.3.1, 4.2.99.2 | lmf:LMOf2365_2519 | -
rxn30143_c: L-serine dehydratase | L-Threonine → NH3 + 2-Oxobutyrate | cytosol | 4.3.1.19 | lmf:LMOf2365_2014 | -
rxn16642_c: N2-acetyl-L-2,4-diaminobutanoate amidohydrolase | (2S)-2-acetamido-4-aminobutanoate + H2O ⇌ L-2,4-Diaminobutyrate + Acetate | cytosol | 3.5.1.-, 3.5.1.125 | daa:AKL17_0185 | -

Genes: lmf:LMOf2365_2519, fpl:Ferp_0598, paee:R70331_02005, obj:EIO64_02585, bsy:I653_06750, kci:CKCE_0405, lmf:LMOf2365_1456, lmn:LM5578_2015, lmf:LMOf2365_1840, lmf:LMOf2365_2014, lmoe:BN418_1273, lmf:LMOf2365_1388, lmc:Lm4b_02797, pft:JBW_04032, lcp:LC55x_3629, mamo:A6B35_32655, sace:GIY23_15095, lmf:LMOf2365_1650, lmf:LMOf2365_1649, lmf:LMOf2365_2816, lmf:LMOf2365_2512, rgl:CS053_14505, lmf:LMOf2365_1365, lmf:LMOf2365_0095, lmf:LMOf2365_1244, lmf:LMOf2365_2345, lmf:LMOf2365_1455, pbf:CFX0092_A0187, lmf:LMOf2365_1366, lmog:BN389_13740, apra:G3A50_06285, lmf:LMOf2365_2518, lmf:LMOf2365_2520, daa:AKL17_0185